# Toluene degradation - Marinobacter sp. BSs20148
KEGG pathway mbs00623
Organism: Marinobacter sp. BSs20148 (Prokaryotes > Bacteria > other Gammaproteobacteria > Marinobacter)
Genes are placed on KEGG's reference pathway by orthology. The organism may not use every step.
Class: Metabolism > Xenobiotics biodegradation and metabolism

## Reactions
  Toluene => Benzyl alcohol. Benzyl alcohol + 2 Oxidized ferredoxin + H2O <=> Toluene + Oxygen + 2 Reduced ferredoxin + 2 H+ (R02550, EC 1.14.15.26, 1.14.13.-). Catalysed by toluene monooxygenase electron transfer component: tmoF (MRBBS_1308).
  Toluene => 3-Cresol. Toluene + Oxygen + NADPH + H+ <=> 3-Cresol + NADP+ + H2O (R03562, EC 1.14.13.-). Catalysed by toluene monooxygenase electron transfer component: tmoF.
  Toluene => 4-Cresol. Toluene + NADH + H+ + Oxygen <=> 4-Cresol + NAD+ + H2O (R05666, EC 1.14.13.236). Catalysed by toluene monooxygenase electron transfer component: tmoF.
  3-Chloro-2-methyldienelactone => 3-Chloro-2-methylmaleylacetate. 3-Chloro-2-methyldienelactone + H2O <=> 3-Chloro-2-methylmaleylacetate (R09220, EC 3.1.1.45). Catalysed by carboxymethylenebutenolidase: yghX (MRBBS_1319).
  2-Chloro-5-methyl-cis-dienelactone => 2-Chloro-5-methylmaleylacetate. 2-Chloro-5-methyl-cis-dienelactone + H2O <=> 2-Chloro-5-methylmaleylacetate (R09222, EC 3.1.1.45). Catalysed by carboxymethylenebutenolidase: yghX.
